One subsystem of AGORA2 Escherichia coli P0302308 13, a genome-scale metabolic model of Escherichia coli P0302308 13, version 2.01: 3 reactions and 1 gene.

reaction | equation | compartment | EC | gene rule | PMID
a-galactosidase (melibiose) | Water + Melibiose → D-Galactose + D-glucose | cytosol | 3.2.1.22 | ECP030230813_RS24360 | -
a-galactosidase (stachyose) | Water + Stachyose ⇌ D-Galactose + Raffinose | cytosol | 3.2.1.22 | ECP030230813_RS24360 | -
Raffinose galactohydrolase | Water + Raffinose → D-Galactose + Sucrose | cytosol | 3.2.1.22 | ECP030230813_RS24360 | -

Subsystem: Plant polysaccharide degradation